D-Allulose Degradation (SMP0344304)

Organism: Paracoccus yeei ATCC BAA-599
Category: Metabolite Pathway / Metabolic
Propagated by homology from SMP0000845

Description:
D-allose can be used as source of carbon for E.coli. D-allose is imported into E.coli by D-allose ABC transporter without phosphorylation. Allose-6-phosphate isomerase and allulose-6-phosphate 3-epimerase catalyze the remaining reactions resulting in D-allulose 6 phosphate and Beta-D-fructofuranose 6-phosphate respectively. Once Beta D fructofuranose 6-phosphate is synthesized, it can be used in the glycolysis and pyruvatedehydrogenase pathway.